1263835.4 (emmamglass/PATHGENN): Pyrimidine metabolism
Organism: Mycoplasmoides pneumoniae MAC
45 reactions and 18 genes.
The model file names no subsystems; reactions are grouped by the subsystem or pathway that their identifiers have in BiGG, VMH, KEGG or MetaCyc, so a group may be only a fragment of its pathway.
The model names genes by KEGG entries, such as mpm:MPNA4760. These are probably homologs, not this organism's own genes.

1. CARBPSYN-RXN, EC 6.3.5.5
   H2CO3 + H2O + 2 ATP + L-Glutamine → Carbamoylphosphate + 2 ADP + Phosphate + L-Glutamate + 2 H+  (cytosol)
   Genes: haxi:HAALTHF_04080n

2. Cytidylate Kinase, EC 2.7.4.14, 2.7.4.25
   ATP + CMP + H+ ⇌ ADP + CDP  (cytosol)
   Genes: mpm:MPNA4760

3. 2'-Deoxycytidine diphosphate:oxidized-thioredoxin 2'-oxidoreductase, EC 1.17.4.1
   CDP + trdrd ⇌ dCDP + H2O + trdox  (cytosol)
   Genes: pzi:CWO85_01355 or mpn:MPN324 or mpn:MPN322

4. Cytidylate Kinase, EC 2.7.4.14, 2.7.4.25
   dCMP + ATP + H+ ⇌ ADP + dCDP  (cytosol)
   Genes: mpm:MPNA4760

5. dCTP:cytidine 5'-phosphotransferase, EC 2.7.1.48
   dCTP + Cytidine ⇌ CMP + H+ + dCDP  (cytosol)
   Genes: mpn:MPN561

6. dCTP:uridine 5'-phosphotransferase, EC 2.7.1.48
   Uridine + dCTP ⇌ H+ + UMP + dCDP  (cytosol)
   Genes: mpn:MPN561

7. Ump Kinase, EC 2.7.4.14, 2.7.4.22, 2.7.4.4
   ATP + H+ + UMP ⇌ ADP + UDP  (cytosol)
   Genes: mpm:MPNA4760 or mpm:MPNA6320

8. Rxnqt-4150, EC 3.1.3.5
   H2O + UMP → Phosphate + Uridine  (cytosol)
   Genes: upr:UP3_c0081

9. Cytidine Deaminase, EC 3.5.4.5
   Cytidine + H2O + H+ ⇌ Uridine + NH3  (cytosol)
   Genes: mpn:MPN065

10. ITP:uridine 5'-phosphotransferase, EC 2.7.1.48
   ITP + Uridine ⇌ H+ + IDP + UMP  (cytosol)
   Genes: mpn:MPN561

11. ITP:cytidine 5'-phosphotransferase, EC 2.7.1.48
   ITP + Cytidine ⇌ CMP + H+ + IDP  (cytosol)
   Genes: mpn:MPN561

12. dUTP:uridine 5'-phosphotransferase, EC 2.7.1.48
   dUTP + Uridine ⇌ H+ + UMP + dUDP  (cytosol)
   Genes: mpn:MPN561

13. dGTP:uridine 5'-phosphotransferase, EC 2.7.1.48
   dGTP + Uridine ⇌ H+ + UMP + dGDP  (cytosol)
   Genes: mpn:MPN561

14. GTP:uridine 5'-phosphotransferase, EC 2.7.1.48
   GTP + Uridine ⇌ GDP + H+ + UMP  (cytosol)
   Genes: mpn:MPN561

15. UTP:uridine 5'-phosphotransferase, EC 2.7.1.48
   UTP + Uridine ⇌ UDP + H+ + UMP  (cytosol)
   Genes: mpn:MPN561

16. dTTP:uridine 5'-phosphotransferase, EC 2.7.1.48
   Uridine + TTP ⇌ H+ + UMP + dTDP  (cytosol)
   Genes: mpn:MPN561

17. ATP:uridine 5'-phosphotransferase, EC 2.7.1.48
   ATP + Uridine ⇌ ADP + H+ + UMP  (cytosol)
   Genes: mpn:MPN561

18. dATP:uridine 5'-phosphotransferase, EC 2.7.1.48
   dATP + Uridine ⇌ H+ + UMP + dADP  (cytosol)
   Genes: mpn:MPN561

19. dATP:cytidine 5'-phosphotransferase, EC 2.7.1.48
   dATP + Cytidine ⇌ CMP + H+ + dADP  (cytosol)
   Genes: mpn:MPN561

20. Thymidylate Kinase, EC 2.7.4.12, 2.7.4.13, 2.7.4.9
   dTMP + ATP + H+ ⇌ dTDP + ADP  (cytosol)
   Genes: mpn:MPN006

21. dTTP:cytidine 5'-phosphotransferase, EC 2.7.1.48
   TTP + Cytidine ⇌ CMP + H+ + dTDP  (cytosol)
   Genes: mpn:MPN561

22. dGTP:cytidine 5'-phosphotransferase, EC 2.7.1.48
   dGTP + Cytidine ⇌ CMP + H+ + dGDP  (cytosol)
   Genes: mpn:MPN561

23. 2'-Deoxyuridine 5'-diphosphate:oxidized-thioredoxin, EC 1.17.4.1
   UDP + trdrd ⇌ dUDP + H2O + trdox  (cytosol)
   Genes: pzi:CWO85_01355 or mpn:MPN324 or mpn:MPN322

24. ATP:dUMP phosphotransferase, EC 2.7.4.4, 2.7.4.9
   dUMP + ATP + H+ ⇌ ADP + dUDP  (cytosol)
   Genes: mpn:MPN006

25. dUTP:cytidine 5'-phosphotransferase, EC 2.7.1.48
   dUTP + Cytidine ⇌ CMP + H+ + dUDP  (cytosol)
   Genes: mpn:MPN561

26. Thioredoxin Reductase (Nadph), EC 1.6.4.5, 1.8.1.9
   trdox + NADPH + H+ ⇌ trdrd + NADP  (cytosol)
   Genes: mpm:MPNA2400 or mkn:MKAN_27165

27. 2',3'-Cyclic UMP 3'-nucleotidohydrolase, EC 3.1.4.16
   2',3'-Cyclic UMP + H2O ⇌ 3'-UMP + H+  (cytosol)
   Genes: upr:UP3_c0081

28. 3'-nucleotidase (3'-UMP), EC 3.1.3.6
   H2O + 3'-UMP → Phosphate + Uridine  (cytosol)
   Genes: upr:UP3_c0081

29. Cytidine-5'-Monophosphate Phosphohydrolase, EC 3.1.3.5, 3.1.3.91
   H2O + CMP → Phosphate + Cytidine  (cytosol)
   Genes: upr:UP3_c0081

30. UTP:cytidine 5'-phosphotransferase, EC 2.7.1.48
   UTP + Cytidine ⇌ UDP + CMP + H+  (cytosol)
   Genes: mpn:MPN561

31. ATP:cytidine 5'-phosphotransferase, EC 2.7.1.-, 2.7.1.213, 2.7.1.48
   ATP + Cytidine ⇌ ADP + CMP + H+  (cytosol)
   Genes: mpn:MPN561

32. GTP:cytidine 5'-phosphotransferase, EC 2.7.1.-, 2.7.1.48
   GTP + Cytidine ⇌ GDP + CMP + H+  (cytosol)
   Genes: mpn:MPN561

33. 2',3'-Cyclic CMP 3'-nucleotidohydrolase, EC 3.1.4.16
   2',3'-Cyclic CMP + H2O ⇌ 3'-CMP + H+  (cytosol)
   Genes: upr:UP3_c0081

34. 3'-nucleotidase (3'-cMP), EC 3.1.3.6
   H2O + 3'-CMP → Phosphate + Cytidine  (cytosol)
   Genes: upr:UP3_c0081

35. UMP diphosphorylase, EC 2.4.2.9
   Uracil + PRPP → UMP + PPi + H+  (cytosol)
   Genes: mpn:MPN033

36. Deoxycytidine aminohydrolase, EC 3.5.4.14, 3.5.4.5
   Deoxycytidine + H2O + H+ ⇌ Deoxyuridine + NH3  (cytosol)
   Genes: mpn:MPN065

37. deoxyuridine:orthophosphate 2-deoxy-D-ribosyltransferase, EC 2.4.2.1, 2.4.2.23, 2.4.2.3
   Phosphate + Deoxyuridine ⇌ Uracil + deoxyribose-1-phosphate  (cytosol)
   Genes: mpm:MPNA0620 or mpm:MPNA0640

38. Thymidine:Phosphate Deoxy-Alpha-D-Ribosyltransferase, EC 2.4.2.2, 2.4.2.4
   Thymidine + Phosphate ⇌ Thymine + deoxyribose-1-phosphate  (cytosol)
   Genes: mpm:MPNA0640

39. ATP:deoxyuridine 5'-phosphotransferase, EC 2.7.1.21
   ATP + Deoxyuridine ⇌ ADP + H+ + dUMP  (cytosol)
   Genes: mpm:MPNA0440

40. 5'-Nucleotidase (Dump), EC 3.1.3.5
   H2O + dUMP → Phosphate + Deoxyuridine  (cytosol)
   Genes: upr:UP3_c0081

41. 5,10-Methylenetetrahydrofolate:dUMP C-methyltransferase, EC 2.1.1.45
   5-10-Methylenetetrahydrofolate + dUMP → dTMP + Dihydrofolate  (cytosol)
   Genes: mpm:MPNA3200

42. ATP:thymidine 5'-phosphotransferase, EC 2.7.1.21
   Thymidine + ATP ⇌ dTMP + ADP + H+  (cytosol)
   Genes: mpm:MPNA0440

43. 5'-nucleotidase (dTMP), EC 3.1.3.35, 3.1.3.5
   H2O + dTMP → Phosphate + Thymidine  (cytosol)
   Genes: upr:UP3_c0081

44. 5'-Nucleotidase (Dcmp), EC 3.1.3.-, 3.1.3.5
   H2O + dCMP → Phosphate + Deoxycytidine  (cytosol)
   Genes: upr:UP3_c0081

45. ATP:deoxycitidine 5'-phosphotransferase, EC 2.7.1.145, 2.7.1.74
   ATP + Deoxycytidine ⇌ ADP + H+ + dCMP  (cytosol)
   Genes: mpm:MPNA3860